Glycerophospholipid metabolism in Chlamydia muridarum str. Nigg
Subsystem of KBase model GCF_000006685.1, a genome-scale metabolic model of Chlamydia muridarum str. Nigg. It holds 41 reactions and 8 genes.
The model file names no subsystems; reactions are grouped by the subsystem or pathway that their identifiers have in BiGG, VMH, KEGG or MetaCyc, so a group may be only a fragment of its pathway.

reaction | equation | compartment | EC | gene rule | PMID
rxn00612_c0: sn-Glycerol-3-phosphate:NADP+ 2-oxidoreductase | NADP + Glycerol-3-phosphate ⇌ NADPH + H+ + Glycerone-phosphate | cytosol | 1.1.1.94 | TC_RS00460 | -
rxn00611_c0: sn-Glycerol-3-phosphate:NAD+ 2-oxidoreductase | NAD + Glycerol-3-phosphate ⇌ NADH + H+ + Glycerone-phosphate | cytosol | 1.1.1.8, 1.1.1.94 | TC_RS00460 | -
rxn08551_c0: glycerol-3-phosphate acyltransferase (C18:0) | H+ + Glycerol-3-phosphate + Octadecanoyl-ACP → ACP + 1-octadecanoyl-sn-glycerol 3-phosphate | cytosol | 2.3.1.15 | TC_RS00980 or plsX | -
rxn08088_c0: 1-octadecanoyl-sn-glycerol 3-phosphate O-acyltransferase (n-C18:0) | 2 H+ + Octadecanoyl-ACP + 1-octadecanoyl-sn-glycerol 3-phosphate → ACP + 1,2-dioctadecanoyl-sn-glycerol 3-phosphate | cytosol | 2.3.1.51 | TC_RS03735 | -
rxn08311_c0: CDP-diacylglycerol synthetase (n-C18:0) | CTP + 1,2-dioctadecanoyl-sn-glycerol 3-phosphate ⇌ PPi + H+ + CDP-1,2-dioctadecanoylglycerol | cytosol | 2.7.7.41 | TC_RS03725 | -
rxn09210_c0: Phosphatidylserine syntase (n-C18:0) | L-Serine + CDP-1,2-dioctadecanoylglycerol → CMP + 2 H+ + phosphatidylserine dioctadecanoyl | cytosol | 2.7.8.8 | TC_RS01075 | -
rxn09202_c0: Phosphatidylserine decarboxylase (n-C18:0) | 2 H+ + phosphatidylserine dioctadecanoyl → CO2 + phosphatidylethanolamine dioctadecanoyl | cytosol | 4.1.1.65 | - | -
rxn09113_c0: Phosphatidylglycerol synthase (n-C18:0) | Glycerol-3-phosphate + CDP-1,2-dioctadecanoylglycerol ⇌ CMP + Phosphatidylglycerophosphate dioctadecanoyl | cytosol | 2.7.8.5 | pgsA and TC_RS03970 | -
rxn08224_c0: cardiolipin hydrolase (periplasm, n-C18:0) | 1,2-dioctadecanoyl-sn-glycerol 3-phosphate + Phosphatidylglycerol dioctadecanoyl → H2O + cardiolipin tetraoctadecanoyl | cytosol | - | - | -
rxn08231_c0: cardiolipin synthase (periplasmic, n-C18:0) | Glycerol + cardiolipin tetraoctadecanoyl → 2 Phosphatidylglycerol dioctadecanoyl | cytosol | - | - | -
rxn08546_c0: glycerol-3-phosphate acyltransferase (C12:0) | Glycerol-3-phosphate + Dodecanoyl-ACP → ACP + 1-dodecanoyl-sn-glycerol 3-phosphate | cytosol | 2.3.1.15 | TC_RS00980 or plsX | -
rxn08083_c0: 1-tetradecanoyl-sn-glycerol 3-phosphate O-acyltransferase (n-C12:0) | H+ + Dodecanoyl-ACP + 1-dodecanoyl-sn-glycerol 3-phosphate → ACP + 1,2-didodecanoyl-sn-glycerol 3-phosphate | cytosol | 2.3.1.51 | TC_RS03735 | -
rxn08306_c0: CDP-diacylglycerol synthetase (n-C12:0) | CTP + 1,2-didodecanoyl-sn-glycerol 3-phosphate ⇌ PPi + H+ + CDP-1,2-didodecanoylglycerol | cytosol | 2.7.7.41 | TC_RS03725 | -
rxn09205_c0: Phosphatidylserine syntase (n-C12:0) | L-Serine + CDP-1,2-didodecanoylglycerol → CMP + 2 H+ + phosphatidylserine didodecanoyl | cytosol | 2.7.8.8 | TC_RS01075 | -
rxn09108_c0: Phosphatidylglycerol synthase (n-C12:0) | Glycerol-3-phosphate + CDP-1,2-didodecanoylglycerol ⇌ CMP + Phosphatidylglycerophosphate didodecanoyl | cytosol | 2.7.8.5 | pgsA and TC_RS03970 | -
rxn08547_c0: glycerol-3-phosphate acyltransferase (C14:0) | Glycerol-3-phosphate + Myristoyl-ACP → ACP + 1-tetradecanoyl-sn-glycerol 3-phosphate | cytosol | 2.3.1.15 | TC_RS00980 or plsX | -
rxn08084_c0: 1-tetradecanoyl-sn-glycerol 3-phosphate O-acyltransferase (n-C14:0) | H+ + Myristoyl-ACP + 1-tetradecanoyl-sn-glycerol 3-phosphate → ACP + 1,2-ditetradecanoyl-sn-glycerol 3-phosphate | cytosol | 2.3.1.51 | TC_RS03735 | -
rxn08307_c0: CDP-diacylglycerol synthetase (n-C14:0) | CTP + 1,2-ditetradecanoyl-sn-glycerol 3-phosphate ⇌ PPi + H+ + CDP-1,2-ditetradecanoylglycerol | cytosol | 2.7.7.41 | TC_RS03725 | -
rxn09206_c0: Phosphatidylserine syntase (n-C14:0) | L-Serine + CDP-1,2-ditetradecanoylglycerol → CMP + 2 H+ + phosphatidylserine ditetradecanoyl | cytosol | 2.7.8.8 | TC_RS01075 | -
rxn09109_c0: Phosphatidylglycerol synthase (n-C14:0) | Glycerol-3-phosphate + CDP-1,2-ditetradecanoylglycerol ⇌ CMP + Phosphatidylglycerophosphate ditetradecanoyl | cytosol | 2.7.8.5 | pgsA and TC_RS03970 | -
rxn08552_c0: glycerol-3-phosphate acyltransferase (C18:1) | 2 H+ + Glycerol-3-phosphate + Octadecenoyl-ACP → ACP + 1-octadec-11-enoyl-sn-glycerol 3-phosphate | cytosol | 2.3.1.15 | TC_RS00980 or plsX | -
rxn08089_c0: 1-octadec-7-enoyl-sn-glycerol 3-phosphate O-acyltransferase (n-C18:1) | H+ + Octadecenoyl-ACP + 1-octadec-11-enoyl-sn-glycerol 3-phosphate → ACP + 1,2-dioctadec-11-enoyl-sn-glycerol 3-phosphate | cytosol | 2.3.1.51 | TC_RS03735 | -
rxn08312_c0: CDP-diacylglycerol synthetase (n-C18:1) | CTP + 1,2-dioctadec-11-enoyl-sn-glycerol 3-phosphate ⇌ PPi + H+ + CDP-1,2-dioctadec-11-enoylglycerol | cytosol | 2.7.7.41 | TC_RS03725 | -
rxn09114_c0: Phosphatidylglycerol synthase (n-C18:1) | Glycerol-3-phosphate + CDP-1,2-dioctadec-11-enoylglycerol ⇌ CMP + Phosphatidylglycerophosphate dioctadec-11-enoyl | cytosol | 2.7.8.5 | pgsA and TC_RS03970 | -
rxn09211_c0: Phosphatidylserine syntase (n-C18:1) | L-Serine + CDP-1,2-dioctadec-11-enoylglycerol → CMP + 2 H+ + phosphatidylserine dioctadec-11-enoyl | cytosol | 2.7.8.8 | TC_RS01075 | -
rxn08548_c0: glycerol-3-phosphate acyltransferase (C14:1) | 2 H+ + Glycerol-3-phosphate + Tetradecenoyl-ACP → ACP + 1-tetradec-7-enoyl-sn-glycerol 3-phosphate | cytosol | 2.3.1.15 | TC_RS00980 or plsX | -
rxn08085_c0: 1-tetradec-7-enoyl-sn-glycerol 3-phosphate O-acyltransferase (n-C14:1) | H+ + Tetradecenoyl-ACP + 1-tetradec-7-enoyl-sn-glycerol 3-phosphate → ACP + 1,2-ditetradec-7-enoyl-sn-glycerol 3-phosphate | cytosol | 2.3.1.51 | TC_RS03735 | -
rxn08308_c0: CDP-diacylglycerol synthetase (n-C14:1) | CTP + 1,2-ditetradec-7-enoyl-sn-glycerol 3-phosphate ⇌ PPi + H+ + CDP-1,2-ditetradec-7-enoylglycerol | cytosol | 2.7.7.41 | TC_RS03725 | -
rxn09110_c0: Phosphatidylglycerol synthase (n-C14:1) | Glycerol-3-phosphate + CDP-1,2-ditetradec-7-enoylglycerol ⇌ CMP + Phosphatidylglycerophosphate ditetradec-7-enoyl | cytosol | 2.7.8.5 | pgsA and TC_RS03970 | -
rxn09207_c0: Phosphatidylserine syntase (n-C14:1) | L-Serine + CDP-1,2-ditetradec-7-enoylglycerol → CMP + 2 H+ + phosphatidylserine ditetradec-7-enoyl | cytosol | 2.7.8.8 | TC_RS01075 | -
rxn08550_c0: glycerol-3-phosphate acyltransferase (C16:1) | 2 H+ + Glycerol-3-phosphate + Hexadecenoyl-ACP → ACP + 1-hexadec-9-enoyl-sn-glycerol 3-phosphate | cytosol | 2.3.1.15 | TC_RS00980 or plsX | -
rxn08087_c0: 1-hexadec-7-enoyl-sn-glycerol 3-phosphate O-acyltransferase (n-C16:1) | H+ + Hexadecenoyl-ACP + 1-hexadec-9-enoyl-sn-glycerol 3-phosphate → ACP + 1,2-dihexadec-9-enoyl-sn-glycerol 3-phosphate | cytosol | 2.3.1.51 | TC_RS03735 | -
rxn08310_c0: CDP-diacylglycerol synthetase (n-C16:1) | CTP + 1,2-dihexadec-9-enoyl-sn-glycerol 3-phosphate ⇌ PPi + H+ + CDP-1,2-dihexadec-9-enoylglycerol | cytosol | 2.7.7.41 | TC_RS03725 | -
rxn09209_c0: Phosphatidylserine syntase (n-C16:1) | L-Serine + CDP-1,2-dihexadec-9-enoylglycerol → CMP + 2 H+ + phosphatidylserine dihexadec-9-enoyl | cytosol | 2.7.8.8 | TC_RS01075 | -
rxn09112_c0: Phosphatidylglycerol synthase (n-C16:1) | Glycerol-3-phosphate + CDP-1,2-dihexadec-9-enoylglycerol ⇌ CMP + Phosphatidylglycerophosphate dihexadec-9-enoyl | cytosol | 2.7.8.5 | pgsA and TC_RS03970 | -
rxn08549_c0: glycerol-3-phosphate acyltransferase (C16:0) | 2 H+ + Glycerol-3-phosphate + Palmitoyl-ACP → ACP + 1-hexadecanoyl-sn-glycerol 3-phosphate | cytosol | 2.3.1.15 | TC_RS00980 or plsX | -
rxn08086_c0: 1-hexadecanoyl-sn-glycerol 3-phosphate O-acyltransferase (n-C16:0) | H+ + Palmitoyl-ACP + 1-hexadecanoyl-sn-glycerol 3-phosphate → ACP + 1,2-dihexadecanoyl-sn-glycerol 3-phosphate | cytosol | 2.3.1.51 | TC_RS03735 | -
rxn08309_c0: CDP-diacylglycerol synthetase (n-C16:0) | CTP + 1,2-dihexadecanoyl-sn-glycerol 3-phosphate ⇌ PPi + H+ + CDP-1,2-dihexadecanoylglycerol | cytosol | 2.7.7.41 | TC_RS03725 | -
rxn09111_c0: Phosphatidylglycerol synthase (n-C16:0) | Glycerol-3-phosphate + CDP-1,2-dihexadecanoylglycerol ⇌ CMP + Phosphatidylglycerophosphate dihexadecanoyl | cytosol | 2.7.8.5 | pgsA and TC_RS03970 | -
rxn09208_c0: Phosphatidylserine syntase (n-C16:0) | L-Serine + CDP-1,2-dihexadecanoylglycerol → CMP + 2 H+ + phosphatidylserine dihexadecanoyl | cytosol | 2.7.8.8 | TC_RS01075 | -
rxn00616_c0: sn-Glycerol-3-phosphate:(acceptor) 2-oxidoreductase | FAD + H+ + Glycerol-3-phosphate → Glycerone-phosphate + FADH2 | cytosol | 1.1.5.3, 1.1.99.5 | - | -

Genes: TC_RS03735, TC_RS03725, TC_RS01075, TC_RS00460, TC_RS00980, plsX, pgsA, TC_RS03970